Methane metabolism in Gardnerella vaginalis
Subsystem of 2702.93 (emmamglass/Gardnerella_Pangenome), a genome-scale metabolic model of Gardnerella vaginalis. It holds 3 reactions and 3 genes.
The model file names no subsystems; reactions are grouped by the subsystem or pathway that their identifiers have in BiGG, VMH, KEGG or MetaCyc, so a group may be only a fragment of its pathway.
Gene identifiers with a prefix, such as actt:DDD63_04455, appear to be sequence matches in KEGG and can belong to other species.

- H4MPT + L-Serine ⇌ 5,10-Methylenetetrahydromethanopterin + H2O + Glycine in the cytosol. 5,10-methylenetetrahydromethanopterin:glycine hydroxymethyltransferase (EC 2.1.2.-, 2.1.2.1), encoded by actt:DDD63_04455.
- S-Formylglutathione + H2O ⇌ GSH + Formate + H+ in the cytosol. S-FORMYLGLUTATHIONE-HYDROLASE-RXN (EC 3.1.2.12), encoded by spir:CWM47_01430.
- Glycerone-phosphate + Glyceraldehyde3-phosphate ⇌ D-fructose-1,6-bisphosphate in the cytosol. Fructose-Bisphosphate Aldolase, Putative (EC 4.1.2.13), encoded by bla:BLA_0119.

Genes: actt:DDD63_04455, spir:CWM47_01430, bla:BLA_0119